AGORA2 Escherichia coli 90 0091: Tryptophan metabolism
Organism: Escherichia coli 90 0091
18 reactions and 25 genes.

1. 5-Hydroxy-L-Tryptophan Decarboxy-Lyase (5HLTDL), EC 4.1.1.28
   5-hydroxy-L-tryptophan + proton → Carbon dioxide + Serotonin  (cytosol)
   Genes: WP_001005582.1 or BC08_RS27440
   MetaNetX MNXR95078

2. 5-Hydroxykynurenamine Decarboxy-Lyase (5HXKYNDCL), EC 4.1.1.28
   5-hydroxykynurenine + proton → 5-Hydroxykynurenamine + Carbon dioxide  (cytosol)
   Genes: BC08_RS27440 or WP_001005582.1
   MetaNetX MNXR279

3. Acetyl Coenzyme A C-Acetyltransferase (ACACT1r), EC 2.3.1.9
   2 Acetyl-CoA ⇌ Acetoacetyl-CoA + Coenzyme A  (cytosol)
   Genes: (BC08_RS26825 or BC08_RS18140) or (BC08_RS21145 or BC08_RS18140 or WP_000656027.1 or BC08_RS26825)
   Rhea 21039; KEGG R00238; MetaNetX MNXR95194

4. anthranilate synthase (ANS), EC 4.1.3.27
   chorismate + L-glutamine → anthranilate + L-glutamate + proton + Pyruvate  (cytosol)
   Genes: 1005400.3.2048_2_5.peg or 1005400.3.2049_1.peg
   MetaNetX MNXR32743

5. anthranilate phosphoribosyltransferase (ANPRT), EC 2.4.2.18
   anthranilate + 5-Phospho-alpha-D-ribose 1-diphosphate → Diphosphate + N-(5-Phospho-D-ribosyl)anthranilate  (cytosol)
   Genes: 1005400.3.2048_2_5.peg
   MetaNetX MNXR68365

6. phosphoribosylanthranilate isomerase (PRAI), EC 5.3.1.24
   N-(5-Phospho-D-ribosyl)anthranilate ⇌ 1-(2-Carboxyphenylamino)-1-deoxy-D-ribulose 5-phosphate  (cytosol)
   Genes: 1005400.3.2047_9_6.peg
   MetaNetX MNXR4422

7. indole-3-glycerol-phosphate synthase (IGPS), EC 4.1.1.48
   1-(2-Carboxyphenylamino)-1-deoxy-D-ribulose 5-phosphate + proton → C-(3-Indolyl)-glycerol 3-phosphate + Carbon dioxide + Water  (cytosol)
   Genes: 1005400.3.2047_9_6.peg
   MetaNetX MNXR3091

8. tryptophan synthase (indoleglycerol phosphate) (TRPS1), EC 4.2.1.20
   C-(3-Indolyl)-glycerol 3-phosphate + L-serine → Glyceraldehyde 3-phosphate + Water + L-tryptophan  (cytosol)
   Genes: 1005400.3.2045_10.peg or 1005400.3.2046_11.peg
   MetaNetX MNXR7565

9. (1S,2R)-1-C-(indol-3-yl)glycerol 3-phosphate (TRPS3r), EC 4.2.1.20
   C-(3-Indolyl)-glycerol 3-phosphate ⇌ Glyceraldehyde 3-phosphate + Indole  (cytosol)
   Genes: (BC08_RS11160 and BC08_RS11155) or BC08_RS03565
   MetaNetX MNXR9546

10. tryptophan synthase (indole) (TRPS2), EC 4.2.1.122, 4.2.1.20
   Indole + L-serine → Water + L-tryptophan  (cytosol)
   Genes: (BC08_RS11160 and BC08_RS11155) or BC08_RS03565

11. L-Tryptophan Decarboxy-Lyase (LTDCL), EC 4.1.1.28
   proton + L-tryptophan → Carbon dioxide + Tryptamine  (cytosol)
   Genes: WP_001005582.1 or BC08_RS27440
   Rhea 30342; KEGG R00685; MetaNetX MNXR101250

12. Tryptophan 2-monooxygenase (L_TRPCOO), EC 1.13.12.3
   O2 + L-tryptophan → Carbon dioxide + Water + Indole-3-acetamide  (cytosol)
   MetaNetX MNXR7538

13. Tryptophanase (L-tryptophan) irreversible (TRPAS2i)
   Water + L-tryptophan → Indole + Ammonium + Pyruvate  (cytosol)

14. anthranilate synthase 2 (ANS2), EC 4.1.3.27
   chorismate + Ammonium → anthranilate + Water + proton + Pyruvate  (cytosol)
   Genes: (BC08_RS11175 and BC08_RS11170) or (WP_000052201.1 or BC08_RS03375)
   MetaNetX MNXR81688

15. 5-(2-Formylethyl)-4,6-dihydroxypicolinate: NADP+ Oxidoreductase (FEDHPNTOR)
   5-(beta-Formylethyl)-4,6-dihydroxypicolinate + Water + Nicotinamide adenine dinucleotide phosphate ⇌ 5-(beta-Carboxyethyl)-4,6-dihydroxypicolinate + 2 proton + Nicotinamide adenine dinucleotide phosphate - reduced  (cytosol)
   Genes: BC08_RS24180 or WP_000799956.1

16. 5-(2-Formylethyl)-4,6-dihydroxypicolinate: NAD+ Oxidoreductase (FEDHPOR)
   5-(beta-Formylethyl)-4,6-dihydroxypicolinate + Water + Nicotinamide adenine dinucleotide ⇌ 5-(beta-Carboxyethyl)-4,6-dihydroxypicolinate + 2 proton + Nicotinamide adenine dinucleotide - reduced  (cytosol)
   Genes: BC08_RS24180 or WP_000799956.1

17. Catalase (HMR_4227), EC 1.11.1.6
   2 3-hydroxyanthranilate + 4 O2 → Cinnavalininate + 2 Hydrogen peroxide + 4 proton + 2 superoxide  (cytosol)
   Genes: WP_000488340.1 or BC08_RS13955 or BC08_RS27370 or BC08_RS08150
   KEGG R02670

18. Picolinic Acid Decarboxylase (PCLAD), EC 4.1.1.45
   cis,cis-2-amino-3-(3-oxoprop-1-enyl)but-2-enedioate + proton → 2-aminomuconate 6-semialdehyde(1-) + Carbon dioxide  (cytosol)
   Genes: WP_001301499.1
   Rhea 16560; KEGG R04323; MetaNetX MNXR102410